# Cardiolipin Biosynthesis CL(15:0/16:0/i-18:0/25:0) (SMP0204865)

Organism: Homo sapiens
Category: Metabolic

## Description
Cardiolipin (CL) is an important component of the inner mitochondrial membrane where it constitutes about 20% of the total lipid composition. It is essential for the optimal function of numerous enzymes that are involved in mitochondrial energy metabolism (Wikipedia). Cardiolipin biosynthesis occurs mainly in the mitochondria, but there also exists an alternative synthesis route for CDP-diacylglycerol that takes place in the endoplasmic reticulum. This second route may supplement this pathway. All membrane-localized enzymes are coloured dark green in the image. First, dihydroxyacetone phosphate (or glycerone phosphate) from glycolysis is used by the cytosolic enzyme glycerol-3-phosphate dehydrogenase [NAD(+)] to synthesize sn-glycerol 3-phosphate. Second, the mitochondrial outer membrane enzyme glycerol-3-phosphate acyltransferase esterifies an acyl-group to the sn-1 position of sn-glycerol 3-phosphate to form 1-acyl-sn-glycerol 3-phosphate (lysophosphatidic acid or LPA). Third, the enzyme 1-acyl-sn-glycerol-3-phosphate acyltransferase converts LPA into phosphatidic acid (PA or 1,2-diacyl-sn-glycerol 3-phosphate) by esterifying an acyl-group to the sn-2 position of the glycerol backbone. PA is then transferred to the inner mitochondrial membrane to continue cardiolipin synthesis. Fourth, magnesium-dependent phosphatidate cytidylyltransferase catalyzes the conversion of PA into CDP-diacylglycerol. Fifth, CDP-diacylglycerol--glycerol-3-phosphate 3-phosphatidyltransferase synthesizes phosphatidylglycerophosphate (PGP). Sixth, phosphatidylglycerophosphatase and protein-tyrosine phosphatase dephosphorylates PGP to form phosphatidylglycerol (PG). Last, cardiolipin synthase catalyzes the synthesis of cardiolipin by transferring a phosphatidyl group from a second CDP-diacylglycerol to PG. It requires a divalent metal cation cofactor.

## References
PMID 16678169, PMID 21173190, PMID 22409430, PMID 16460752, PMID 24549054, PMID 7772607, PMID 14702039, PMID 17974005